One subsystem of 1590.4735 (emmamglass/ProbioticsAndWomensHealth), a genome-scale metabolic model of Lactiplantibacillus plantarum: 11 reactions and 9 genes.
The model file names no subsystems; reactions are grouped by the subsystem or pathway that their identifiers have in BiGG, VMH, KEGG or MetaCyc, so a group may be only a fragment of its pathway.
The model names genes by KEGG entries, such as lps:LPST_C1339. These are probably homologs, not this organism's own genes.

- apo-ACP + CoA <-> ACP + Adenosine 3-5-bisphosphate in the cytosol. CoA:apo-[acyl-carrier-protein] pantetheinephosphotransferase (EC 2.7.8.-, 2.7.8.7), encoded by lps:LPST_C1339 or lpl:lp_0522.
- 2 Pyruvate + H+ -> ALCTT + CO2 in the cytosol. Acetolactate Synthase (EC 2.2.1.6), encoded by lpl:lp_1005.
- Pantetheine + ATP <-> Phosphopantetheine + ADP + H+ in the cytosol. ATP:pantothenate 4'-phosphotransferase (EC 2.7.1.33, 2.7.1.34), encoded by lpl:lp_0913.
- ATP + Phosphopantetheine -> PPi + Dephospho-CoA in the cytosol. Pantetheine-Phosphate Adenylyltransferase (EC 2.7.7.3), encoded by lpj:JDM1_1789.
- Dephospho-CoA + ATP -> ADP + CoA + H+ in the cytosol. Dephospho-Coa Kinase (EC 2.7.1.24), encoded by lps:LPST_C1190.
- N-Pantothenoylcysteine + ATP <-> ADP + H+ + (R)-4'-Phosphopantothenoyl-L-cysteine in the cytosol. ATP:pantothenate 4'-phosphotransferase (EC 2.7.1.33), encoded by lpl:lp_0913.
- (R)-4'-Phosphopantothenoyl-L-cysteine + H+ -> Phosphopantetheine + CO2 in the cytosol. N-[(R)-4'-Phosphopantothenoyl]-L-cysteine carboxy-lyase (EC 4.1.1.36), encoded by lpj:JDM1_1354.
- Pantoate + NADP <-> 2-Dehydropantoate + NADPH + H+ in the cytosol. (R)-Pantoate:NADP+ 2-oxidoreductase (EC 1.1.1.169), encoded by lps:LPST_C2087 or lpl:lp_2788.
- PAN [extracellular] + H2O [cytosol] + ATP [cytosol] -> ADP [cytosol] + Phosphate [cytosol] + H+ [cytosol] + PAN [cytosol]. ATP:pantothenate 4-phosphotransferase, no gene assigned.
- PAN + ATP <-> ADP + H+ + 4-phosphopantothenate in the cytosol. ATP:pantothenate 4'-phosphotransferase (EC 2.7.1.33), encoded by lpl:lp_0913.
- 4-phosphopantothenate + CTP + L-Cysteine -> PPi + CMP + 2 H+ + (R)-4'-Phosphopantothenoyl-L-cysteine in the cytosol. (R)-4'-Phosphopantothenate:L-Cysteine Ligase (EC 6.3.2.5), encoded by lpj:JDM1_1354.

Subsystem: Pantothenate and CoA biosynthesis